# De Novo Triacylglycerol Biosynthesis TG(20:3(8Z,11Z,14Z)/20:0/20:4(8Z,11Z,14Z,17Z)) (SMP0035080, PW035982)

Organism: Homo sapiens
Category: Metabolite Pathway / Metabolic

## Description
A triglyceride (TG, triacylglycerol, TAG, or triacylglyceride) is an ester derived from glycerol and three fatty acids. Triglycerides are the main constituents of body fat in humans and other animals, as well as vegetable fat. They are also present in the blood to enable the bidirectional transference of adipose fat and blood glucose from the liver, and are a major component of human skin oils. (Wikipedia) De novo biosynthesis of triglycerides is also known as the phosphatidic acid pathway, and it is mainly associated with the liver and adipose tissue. All membrane-localized enzymes are coloured dark green in the image. First, dihydroxyacetone phosphate (or glycerone phosphate) from glycolysis is used by the cytosolic enzyme glycerol-3-phosphate dehydrogenase [NAD(+)] to synthesize sn-glycerol 3-phosphate. Second, the mitochondrial outer membrane enzyme glycerol-3-phosphate acyltransferase esterifies an acyl-group to the sn-1 position of sn-glycerol 3-phosphate to form 1-acyl-sn-glycerol 3-phosphate (lysophosphatidic acid or LPA). The next three steps are localized to the endoplasmic reticulum membrane. The enzyme 1-acyl-sn-glycerol-3-phosphate acyltransferase converts LPA into phosphatidic acid (1,2-diacyl-sn-glycerol 3-phosphate) by esterifying an acyl-group to the sn-2 position of the glycerol backbone. Next, magnesium-dependent phosphatidate phosphatase catalyzes the conversion of phosphatidic acid into diacylglycerol. Last, the enzyme diacylglycerol O-acyltransferase synthesizes triacylglycerol from diacylglycerol and a fatty acyl-CoA.

## Proteins
Glycerol-3-phosphate acyltransferase 1, mitochondrial (GPAM, Q9HCL2); Glycerol-3-phosphate dehydrogenase [NAD(+)], cytoplasmic (GPD1, P21695); 1-acyl-sn-glycerol-3-phosphate acyltransferase alpha (AGPAT1, Q99943); Diacylglycerol O-acyltransferase 1 (DGAT1, O75907); Phosphatidate phosphatase LPIN1 (LPIN1, Q14693)

## Metabolites
Coenzyme A; DG(20:3(8Z,11Z,14Z)/20:0/0:0); Dihomo-gamma-Linolenoyl-CoA; Dihydroxyacetone phosphate; Eicosanoyl-CoA; Eicosatetraenoyl-CoA; Glycerol 3-phosphate; Hydrogen Ion; LPA(20:3(8Z,11Z,14Z)/0:0); NAD; NADH; PA(20:3(8Z,11Z,14Z)/20:0); Phosphate; TG(20:3(8Z,11Z,14Z)/20:0/20:4(8Z,11Z,14Z,17Z)); Water

## Steps
1. NADH + Dihydroxyacetone phosphate + Hydrogen Ion => NAD + Glycerol 3-phosphate; catalyst: Glycerol-3-phosphate dehydrogenase [NAD(+)], cytoplasmic (GPD1)
2. Dihomo-gamma-Linolenoyl-CoA + Glycerol 3-phosphate => Coenzyme A + LPA(20:3(8Z,11Z,14Z)/0:0); catalyst: Glycerol-3-phosphate acyltransferase 1, mitochondrial (GPAM)
3. Eicosanoyl-CoA + LPA(20:3(8Z,11Z,14Z)/0:0) => Coenzyme A + PA(20:3(8Z,11Z,14Z)/20:0); catalyst: 1-acyl-sn-glycerol-3-phosphate acyltransferase alpha (AGPAT1)
4. Water + PA(20:3(8Z,11Z,14Z)/20:0) => DG(20:3(8Z,11Z,14Z)/20:0/0:0) + Phosphate; catalyst: Phosphatidate phosphatase LPIN1 (LPIN1)
5. DG(20:3(8Z,11Z,14Z)/20:0/0:0) + Eicosatetraenoyl-CoA => Coenzyme A + TG(20:3(8Z,11Z,14Z)/20:0/20:4(8Z,11Z,14Z,17Z)); catalyst: Diacylglycerol O-acyltransferase 1 (DGAT1)

## Linked pathways
Glycolysis via Dihydroxyacetone phosphate

## References
PMID 18238778, PMID 21873652, PMID 16214399, PMID 8944226, PMID 24549054, PMID 7772607, PMID 14702039, PMID 17974005